AGORA2 Helicobacter pylori BM013A: Urea cycle
Organism: Helicobacter pylori BM013A
3 reactions and 2 genes.
Reactions are grouped by the subsystem they have in other AGORA2 strains.

1. Arginase (ARGN), EC 3.5.3.1
   L-arginine + H2O -> Ornithine + Urea  (cytoplasm)
   Genes: Helicobacter_pylori_BM013A__.RAST.CDS.1523
   Rhea 20572; KEGG R00551; MetaNetX MNXR95945

2. L-Glutamate 5-Semialdehyde Dehydratase (Spontaneous) (G5SADs)
   L-Glutamate 5-semialdehyde -> 1-Pyrroline-5-carboxylate + H2O + H+  (cytoplasm)
   Rhea 28237; KEGG R03314; MetaNetX MNXR99897

3. Spermidine Synthase (SPMS), EC 2.5.1.16
   S-Adenosylmethioninamine + Putrescine -> 5-Methylthioadenosine + H+ + Spermidine  (cytoplasm)
   Genes: Helicobacter_pylori_BM013A__.RAST.CDS.782
   KEGG R01920; MetaNetX MNXR95860